One subsystem of SRR9274673.asm1 (Gibbons-Lab/2021_microbiome_course_data), a genome-scale metabolic model of an organism or community that the file does not name: 3 reactions and 2 genes.
The model file names no subsystems; reactions are grouped by the subsystem or pathway that their identifiers have in BiGG, VMH, KEGG or MetaCyc, so a group may be only a fragment of its pathway.

1. Dihydropyrimidinase (dihydrothymine), EC 3.5.2.2
   5,6-Dihydrothymine + H2O → 3-Ureidoisobutyrate + H+  (cytosol)

2. Dihydrouracil dehydrogenase (NADP), EC 1.3.1.2
   5,6-dihydrouracil + NADP+ ⇌ H+ + NADPH + Uracil  (cytosol)
   Genes: k141_105_53 or (k141_105_53 and k141_313_146)

3. Dihydrothymin dehydrogenase (NADP), EC 1.3.1.2
   5,6-Dihydrothymine + NADP+ ⇌ H+ + NADPH + Thymine  (cytosol)
   Genes: k141_105_53 or (k141_105_53 and k141_313_146)

Genes: k141_105_53, k141_313_146

Subsystem: Pyrimidine catabolism